One subsystem of AGORA2 Salmonella enterica subsp enterica serovar Typhimurium str STm6, a genome-scale metabolic model of Salmonella enterica subsp enterica serovar Typhimurium str STm6, version 2.01: 35 reactions and 42 genes.

reaction | equation | compartment | EC | gene rule | PMID
(R)-2,3-Dihydroxy-3-methylpentanoate:NADP+ oxidoreductase | (R)-2,3-Dihydroxy-3-methylpentanoate + NADP+ ⇌ (R)-3-Hydroxy-3-methyl-2-oxopentanoate + H+ + NADPH | cytosol | 1.1.1.86 | (B575_RS34290 or WP_000024948.1) or (B575_RS34290 or WP_000024948.1) | -
(S)-2-Aceto-2-hydroxybutanoate isomerase | (S)-2-Aceto-2-hydroxybutanoate ⇌ (R)-3-Hydroxy-3-methyl-2-oxopentanoate | cytosol | 1.1.1.86, 5.4.99.3 | (B575_RS34290 or WP_000024948.1) or (B575_RS34290 or WP_000024948.1) | -
acyl-CoA dehydrogenase (Isobutiryl-CoA) | 2 isobutyryl-CoA(4-) + O2 → 2 2-Methylprop-2-enoyl-CoA + 2 H2O | cytosol | 1.3.8.1 | B575_RS27950 | -
2-Methylpropanoyl-coa[c]:(acceptor) 2,3-oxidoreductase | FAD + isobutyryl-CoA(4-) ⇌ 2-Methylprop-2-enoyl-CoA + FADH2 | cytosol | 1.3.8.1, 1.3.8.7, 1.3.99.12 | B575_RS48410 | -
(2S)-alpha-Leucine 2,3-aminomutase | L-leucine ⇌ (3R)-beta-Leucine | cytosol | - | WP_000367601.1 or B575_RS29955 | -
dihydroxy-acid dehydratase (2,3-dihydroxy-3-methylbutanoate) | (R)-2,3-Dihydroxy-3-methylbutanoate → 3-methyl-2-oxobutanoate + H2O | cytosol | 4.2.1.9 | WP_000078494.1 or B575_RS34315 or WP_001127434.1 | -
3-methyl-2-oxobutanoate synthase | 3-Carboxy-3-hydroxy-4-methylpentanoate + CoA + H+ ⇌ 3-methyl-2-oxobutanoate + Acetyl-CoA + H2O | cytosol | 2.3.3.13, 4.1.3.12 | B575_RS43825 or WP_000082819.1 | -
Valine Transaminase | 2-Oxoglutarate + L-valine ⇌ 3-methyl-2-oxobutanoate + L-glutamate | cytosol | 2.6.1.42, 2.6.1.6 | B575_RS34320 | -
Valine-pyruvate aminotransferase, reversible | Pyruvate + L-valine ⇌ 3-methyl-2-oxobutanoate + L-alanine | cytosol | 2.6.1.66 | B575_RS28945 | -
Isoleucine Transaminase | 2-Oxoglutarate + L-isoleucine ⇌ 3-methyl-2-oxopentanoate + L-glutamate | cytosol | 2.6.1.42 | B575_RS34320 | -
2-oxoisovalerate dehydrogenase (acylating; 3-methyl-2-oxopentanoate) | 3-methyl-2-oxopentanoate + CoA + NAD+ → 2-methylbutanoyl-CoA(4-) + CO2 + NADH | cytosol | 1.2.1.25 | - | -
(S)-2-methylbutanoyl-coa[c]:acceptor 2,3-oxidoreductase | 2-methylbutanoyl-CoA(4-) + FAD ⇌ 2-methylcrotonoyl-CoA(4-) + FADH2 | cytosol | 1.3.8.1, 1.3.8.7, 1.3.99.12 | B575_RS48410 | -
(S)-2-methylbutanoyl-CoA:oxygen 2,3-oxidoreductase | 2 2-methylbutanoyl-CoA(4-) + O2 → 2 2-methylcrotonoyl-CoA(4-) + 2 H2O | cytosol | 1.3.8.1 | B575_RS27950 | -
Leucine Transaminase | 2-Oxoglutarate + L-leucine ⇌ 4-methyl-2-oxopentanoate + L-glutamate | cytosol | 2.6.1.42, 2.6.1.6, 2.6.1.67 | B575_RS34320 | -
2-oxoisovalerate dehydrogenase (acylating; 4-methyl-2-oxopentaoate) | 4-methyl-2-oxopentanoate + CoA + NAD+ ⇌ CO2 + Isovaleryl-CoA + NADH | cytosol | 1.2.1.25 | - | -
Dihydroxy-acid dehydratase (2,3-dihydroxy-3-methylpentanoate) | (R)-2,3-Dihydroxy-3-methylpentanoate → 3-methyl-2-oxopentanoate + H2O | cytosol | 4.2.1.9 | WP_001127434.1 or WP_000078494.1 or B575_RS34315 | -
3 hydroxyisobutyrate dehydrogenase | 3-hydroxy-2-methylpropanoate + NAD+ → 2-methyl-3-oxopropanoate + H+ + NADH | cytosol | 1.1.1.31 | WP_000206958.1 or (B575_RS33935 or B575_RS30345) or WP_000206958.1 | -
methylmalonate-semialdehyde dehydrogenase | 2-methyl-3-oxopropanoate + CoA + NAD+ → CO2 + NADH + Propanoyl-CoA | cytosol | 1.2.1.27 | B575_RS42010 | -
(2R,3S)-3-methylmalate:NAD+ oxidoreductase | D-erythro-3-Methylmalate + NAD+ → 2-Oxobutanoate + CO2 + NADH | cytosol | - | B575_RS43830 or WP_000042325.1 | -
(S)-2-Aceto-2-hydroxybutanoate pyruvate-lyase (carboxylating) | 2-Oxobutanoate + Hydroxy ethyl Thiamin diphosphate ⇌ (S)-2-Aceto-2-hydroxybutanoate + Thiamine diphosphate | cytosol | 2.2.1.6 | ((B575_RS29575 or B575_RS43815 or B575_RS34330) and (B575_RS34325 or B575_RS43810 or WP_001563086.1 or B575_RS29570)) or WP_000168439.1 | -
pyruvatethiamin diphosphate acetaldehydetransferase | H+ + Pyruvate + Thiamine diphosphate → CO2 + Hydroxy ethyl Thiamin diphosphate | cytosol | 2.2.1.6 | B575_RS30440 or ((WP_001563086.1 or B575_RS29570 or B575_RS43810 or B575_RS34325) and (B575_RS34330 or B575_RS43815 or B575_RS29575)) or B575_RS43630 or WP_000168439.1 or B575_RS30440 | -
2-Acetolactate pyruvate-lyase (carboxylating) | (S)-2-Acetolactate + Thiamine diphosphate ⇌ Hydroxy ethyl Thiamin diphosphate + Pyruvate | cytosol | 2.2.1.6 | ((B575_RS43815 or B575_RS29575 or B575_RS34330) and (WP_001563086.1 or B575_RS29570 or B575_RS34325 or B575_RS43810)) or WP_000168439.1 | -
acetolactate synthase | H+ + 2 Pyruvate → (S)-2-Acetolactate + CO2 | cytosol | 2.2.1.6 | WP_000168439.1 | -
(S)-2-Acetolactate isomerase | (S)-2-Acetolactate ⇌ 2-Oxo-3-hydroxyisovalerate | cytosol | 5.4.99.3, 1.1.1.86 | WP_000024948.1 or B575_RS34290 | -
ketol-acid reductoisomerase (2,3-dihydroxy-3-methylbutanoate) | (R)-2,3-Dihydroxy-3-methylbutanoate + NADP+ ⇌ 2-Oxo-3-hydroxyisovalerate + H+ + NADPH | cytosol | 1.1.1.86 | (WP_000024948.1 or B575_RS34290) or (WP_000024948.1 or B575_RS34290) | -
ketol-acid reductoisomerase (2,3-dihydroxy-3-methylbutanoate) | (R)-2,3-Dihydroxy-3-methylbutanoate + NADP+ ⇌ (S)-2-Acetolactate + H+ + NADPH | cytosol | 1.1.1.86 | (B575_RS34290 or WP_000024948.1) or (B575_RS34290 or WP_000024948.1) | -
Lipoamide synthase | S-Acetyldihydrolipoamide + Thiamine diphosphate → Hydroxy ethyl Thiamin diphosphate + lipoamide | cytosol | 1.2.4.1 | B575_RS43630 | -
3-isopropylmalate dehydrogenase (EC 1.1.1.85) | 3-Carboxy-2-hydroxy-4-methylpentanoate + NAD+ ⇌ 3-Carboxy-4-methyl-2-oxopentanoate + H+ + NADH | cytosol | 1.1.1.85 | (B575_RS43830 or WP_000042325.1) or (B575_RS43830 or WP_000042325.1) | -
2-Oxo-4-methyl-3-carboxypentanoate decarboxylation | 3-Carboxy-4-methyl-2-oxopentanoate + H+ → 4-methyl-2-oxopentanoate + CO2 | cytosol | 1.1.1.85 | B575_RS43830 or WP_000042325.1 | -
3-isopropylmalate dehydratase | 3-Carboxy-2-hydroxy-4-methylpentanoate ⇌ 2-Isopropylmaleate + H2O | cytosol | 4.2.1.33 | (B575_RS48870 or B575_RS43840 or WP_000818267.1 or WP_000379343.1) or (B575_RS43835 or B575_RS48865 or WP_001274854.1 or WP_001140629.1) or ((WP_000818267.1 or B575_RS48870 or B575_RS43840 or WP_000379343.1) and (WP_001274854.1 or B575_RS48865 or B575_RS43835 or WP_001140629.1)) | -
2-isopropylmalate hydratase | 2-Isopropylmaleate + H2O ⇌ 3-Carboxy-3-hydroxy-4-methylpentanoate | cytosol | 4.2.1.33 | (WP_000379343.1 or WP_000818267.1 or B575_RS48870 or B575_RS43840) or (WP_001140629.1 or B575_RS43835 or WP_001274854.1 or B575_RS48865) or ((WP_000379343.1 or B575_RS48870 or B575_RS43840 or WP_000818267.1) and (B575_RS48865 or WP_001274854.1 or B575_RS43835 or WP_001140629.1)) | -
2-Methylacetyl-CoA thiolase | 2-methylacetoacetyl-CoA(4-) + CoA → Acetyl-CoA + Propanoyl-CoA | cytosol | 2.3.1.16 | B575_RS30350 or WP_001248125.1 or WP_000438778.1 or B575_RS33940 | -
(2R,3S)-2-methylmalyl-CoA hydro-lyase (2-methylfumaryl-CoA-forming) | L-erythro-3-Methylmalyl-CoA ⇌ H2O + H+ + Mesaconyl-CoA | cytosol | - | B575_RS33935 or B575_RS30345 | -
methylmalonate-semialdehyde dehydrogenase (propanol) | CoA + NAD+ + Propanal → H+ + NADH + Propanoyl-CoA | cytosol | 1.2.1.27 | B575_RS45120 | -
methylmalonate-semialdehyde dehydrogenase (malonic semialdehyde) | CoA + 3-oxopropanoate + NAD+ → Acetyl-CoA + CO2 + NADH | cytosol | 1.2.1.27 | B575_RS42010 | -

Genes: B575_RS34290, WP_000024948.1, B575_RS48410, B575_RS43825, WP_000082819.1, B575_RS29575, B575_RS43815, B575_RS34330, B575_RS34325, B575_RS43810, WP_001563086.1, B575_RS29570, WP_000168439.1, B575_RS30440, B575_RS43630, B575_RS27950, WP_000367601.1, B575_RS29955, WP_000078494.1, B575_RS34315, WP_001127434.1, WP_000206958.1, B575_RS33935, B575_RS30345, B575_RS34320, B575_RS43830, WP_000042325.1, B575_RS48870, B575_RS43840, WP_000818267.1, WP_000379343.1, B575_RS43835, B575_RS48865, WP_001274854.1, WP_001140629.1, B575_RS30350, WP_001248125.1, WP_000438778.1, B575_RS33940, B575_RS42010, B575_RS45120, B575_RS28945

Subsystem: Valine, leucine, and isoleucine metabolism